1896989.0 (lanl/friendlyNets): Methane metabolism
Organism: Clostridium sp. CAG:354_28_25
3 reactions and 3 genes.
The model file names no subsystems; reactions are grouped by the subsystem or pathway that their identifiers have in BiGG, VMH, KEGG or MetaCyc, so a group may be only a fragment of its pathway.

1. ATP:D-fructose-6-phosphate 1-phosphotransferase (rxn00545_c0), EC 2.7.1.11
   D-fructose-6-phosphate + ATP -> D-fructose-1,6-bisphosphate + ADP + H+  (cytosol)
   Genes: OKZ60731.1

2. D-Fructose-1,6-bisphosphate 1-phosphohydrolase (rxn00549_c0), EC 3.1.3.11
   H2O + D-fructose-1,6-bisphosphate -> Phosphate + D-fructose-6-phosphate  (cytosol)
   Genes: OKZ60293.1

3. D-fructose-1,6-bisphosphate D-glyceraldehyde-3-phosphate-lyase (glycerone-phosphate-forming) (rxn00786_c0), EC 4.1.2.13
   D-fructose-1,6-bisphosphate <-> Glycerone-phosphate + Glyceraldehyde3-phosphate  (cytosol)
   Genes: OKZ60189.1

Genes: OKZ60731.1, OKZ60293.1, OKZ60189.1